One subsystem of AGORA2 Streptococcus agalactiae FSL S3 014, a genome-scale metabolic model of Streptococcus agalactiae FSL S3 014, version 2.01: 18 reactions and 3 genes.

- chorismate -> 4-hydroxybenzoate + Pyruvate in the cytosol. Chorismate pyruvate lyase (EC 4.1.3.40), no gene assigned.
- 4-hydroxybenzoate + all-trans-Octaprenyl diphosphate -> 3-Octaprenyl-4-hydroxybenzoate + Diphosphate in the cytosol. Hydroxybenzoate octaprenyltransferase (EC 2.5.1.39), no gene assigned.
- 3-Octaprenyl-4-hydroxybenzoate + proton -> 2-Octaprenylphenol + Carbon dioxide in the cytosol. Octaprenyl-hydroxybenzoate decarboxylase (EC 4.1.1.-), no gene assigned.
- 2-Octaprenylphenol + 2 ATP + 3 Water + Nicotinamide adenine dinucleotide -> 2-Octaprenyl-6-hydroxyphenol + 2 ADP + 3 proton + Nicotinamide adenine dinucleotide - reduced + 2 hydrogenphosphate in the cytosol. 2-Octaprenylphenol hydroxylase (anaerobic), no gene assigned.
- 2-Octaprenyl-6-hydroxyphenol + S-Adenosyl-L-methionine -> 2-Octaprenyl-6-methoxyphenol + S-Adenosyl-L-homocysteine + proton in the cytosol. 2-octaprenyl-6-hydroxyphenol methylase (EC 2.1.1.222, 2.1.1.64), no gene assigned.
- 2-Octaprenyl-6-methoxyphenol + 2 ATP + 3 Water + Nicotinamide adenine dinucleotide -> 2-Octaprenyl-6-methoxy-1,4-benzoquinol + 2 ADP + 3 proton + Nicotinamide adenine dinucleotide - reduced + 2 hydrogenphosphate in the cytosol. 2-octaprenyl-6-methoxyphenol hydroxylase (anaerobic) (EC 1.14.13.-), no gene assigned.
- 2-Octaprenyl-6-methoxy-1,4-benzoquinol + S-Adenosyl-L-methionine -> 2-Octaprenyl-3-methyl-6-methoxy- 1,4-benzoquinol + S-Adenosyl-L-homocysteine + proton in the cytosol. 2-Octaprenyl-6-methoxy-benzoquinol methylase (EC 2.1.1.201), no gene assigned.
- 2-Octaprenyl-3-methyl-6-methoxy- 1,4-benzoquinol + 2 ATP + 3 Water + Nicotinamide adenine dinucleotide -> 2-Octaprenyl-3-methyl-5-hydroxy-6-methoxy-1,4-benzoquinol + 2 ADP + 3 proton + Nicotinamide adenine dinucleotide - reduced + 2 hydrogenphosphate in the cytosol. 2-Octaprenyl-3-methyl-6-methoxy-1,4-benzoquinol hydroxylase (anaerobic) (EC 1.14.13.-), no gene assigned.
- 2-Octaprenyl-3-methyl-5-hydroxy-6-methoxy-1,4-benzoquinol + S-Adenosyl-L-methionine -> S-Adenosyl-L-homocysteine + proton + Ubiquinol-8 in the cytosol. 3-Dimethylubiquinonol 3-methyltransferase (EC 2.1.1.64), no gene assigned.
- S-Adenosyl-L-homocysteine + proton + Menaquinone 7 -> 2-Demethylmenaquinone 7 + S-Adenosyl-L-methionine in the cytosol. S-adenosylmethione:2-demthylmenaquinone methyltransferase (menaquinone 7), reversed (EC 2.1.1.163), no gene assigned.
- 2-Demethylmenaquinone 7 + Carbon dioxide + Nicotinamide adenine dinucleotide - reduced + Diphosphate -> 1,4-Dihydroxy-2-naphthoate + all-trans-Heptaprenyl diphosphate + Nicotinamide adenine dinucleotide in the cytosol. 1,4-dihydroxy-2-naphthoate polyprenyltransferase (EC 2.5.1.74), no gene assigned.
- 1,4-Dihydroxy-2-naphthoate + all-trans-Octaprenyl diphosphate -> 2-Demethylmenaquinone 8 + Carbon dioxide + proton + Diphosphate in the cytosol. 1,4-dihydroxy-2-naphthoate octaprenyltransferase, encoded by 1154797.3.1320.peg.
- 2-Demethylmenaquinone 8 + S-Adenosyl-L-methionine <-> S-Adenosyl-L-homocysteine + proton + Menaquinone 8 in the cytosol. S-adenosylmethione:2-demthylmenaquinone methyltransferase (menaquinone 8), encoded by 1154797.3.476.peg or 1154797.3.478.peg.
- 2-Oxoglutarate + proton + Isochorismate <-> 2-Succinyl-6-hydroxy-2,4-cyclohexadiene-1-carboxylate + Carbon dioxide + Pyruvate in the cytosol. 2 succinyl 6 hydroxy 2 4 cyclohexadiene 1 carboxylate synthase (EC 4.2.99.20, 2.2.1.9), no gene assigned.
- 2-Succinyl-6-hydroxy-2,4-cyclohexadiene-1-carboxylate -> Water + o-Succinylbenzoate in the cytosol. O-succinylbenzoate-CoA synthase (EC 4.2.1.-), no gene assigned.
- ATP + Coenzyme A + o-Succinylbenzoate -> AMP + Diphosphate + O-Succinylbenzoyl-CoA in the cytosol. o-succinylbenzoate-CoA ligase (EC 6.2.1.26), no gene assigned.
- O-Succinylbenzoyl-CoA -> Coenzyme A + 1,4-Dihydroxy-2-naphthoate in the cytosol. naphthoate synthase (EC 4.1.3.36), no gene assigned.
- chorismate <-> Isochorismate in the cytosol. isochorismate synthase (EC 5.4.99.6), no gene assigned.

Genes: 1154797.3.476.peg, 1154797.3.478.peg, 1154797.3.1320.peg

Subsystem: Ubiquinone and other terpenoid-quinone biosynthesis